AGORA2 Enterococcus faecium LCT EF20: Nucleotide interconversion
Organism: Enterococcus faecium LCT EF20
64 reactions and 55 genes.

1. Adenylate Kinase (ADK1), EC 2.7.4.3
   AMP + ATP ⇌ 2 ADP  (cytosol)
   Genes: 1245477.3.1683_17.peg

2. Adentylate Kinase (GTP) (ADK3), EC 2.7.4.10, 2.7.4.4
   AMP + GTP ⇌ ADP + GDP  (cytosol)
   Genes: 1245477.3.1683_17.peg

3. Adenylate Cyclase (ADNCYC), EC 4.6.1.1
   ATP → 3,5-cyclic AMP(1-) + Diphosphate  (cytosol)
   Genes: (D448_RS0105265 or WP_002315657.1) or (D448_RS0105265 or WP_002315657.1)

4. Adenosine Kinase (ADNK1), EC 2.7.1.20, 2.7.1.74
   Adenosine + ATP → ADP + AMP + proton  (cytosol)
   Genes: D448_RS0107150 or WP_002291970.1

5. ADPribose Diphosphatase (ADPRDP), EC 3.6.1.13
   ADPribose + Water → AMP + 2 proton + alpha-D-Ribose 5-phosphate  (cytosol)
   Genes: D448_RS0101810 or D448_RS14040 or WP_002329574.1

6. 3, 5-Bisphosphate Nucleotidase (BPNT), EC 3.1.3.7, 3.1.3.97
   Water + adenosine 3,5-bismonophosphate(4-) → AMP + hydrogenphosphate  (cytosol)

7. ATPcytidine 5-Phosphotransferase (CYTDK1), EC 2.7.1.213, 2.7.1.48
   ATP + Cytidine → ADP + CMP + proton  (cytosol)
   Genes: D448_RS0108425 or udk [WP_002289751.1]

8. cytidine kinase (GTP) (CYTDK2), EC 2.7.1.213, 2.7.1.48
   Cytidine + GTP → CMP + GDP + proton  (cytosol)
   Genes: D448_RS0108425 or udk [WP_002289751.1]

9. Cytidylate Kinase (CMP) (CYTK1), EC 2.7.4.14, 2.7.4.25
   ATP + CMP ⇌ ADP + CDP  (cytosol)
   Genes: WP_002309595.1 or D448_RS0110470

10. adenylate kinase (CTP) (ADK5)
   AMP + CTP ⇌ ADP + CDP  (cytosol)
   Genes: 1245477.3.1683_17.peg

11. Nucleoside-Diphosphate Kinase (ATP:CDP) (NDPK3), EC 2.7.4.6
   ATP + CDP ⇌ ADP + CTP  (cytosol)
   Genes: D448_RS0102220 or WP_002293327.1

12. ribonucleoside-triphosphate reductase (CTP) (RNTR3), EC 1.17.4.2
   CTP + Reduced thioredoxin → dCTP + Water + Oxidized thioredoxin  (cytosol)
   Genes: D448_RS0111900

13. adenylate kinase (dCTP) (ADK8)
   AMP + dCTP ⇌ ADP + dCDP  (cytosol)
   Genes: 1245477.3.1683_17.peg

14. Cytidylate Kinase (dCMP) (CYTK2), EC 2.7.4.13, 2.7.4.14, 2.7.4.25
   ATP + dCMP ⇌ ADP + dCDP  (cytosol)
   Genes: WP_002309595.1 or D448_RS0110470

15. Nucleoside-Diphosphate Kinase (ATP:dCDP) (NDPK7), EC 2.7.4.6
   ATP + dCDP ⇌ ADP + dCTP  (cytosol)
   Genes: D448_RS0102220 or WP_002293327.1

16. Ribonucleoside-Diphosphate Reductase (CDP) (RNDR3), EC 1.17.4.1
   CDP + Reduced thioredoxin → dCDP + Water + Oxidized thioredoxin  (cytosol)
   Genes: (D448_RS0111410 or D448_RS0105505) and (D448_RS0105500 or D448_RS0111405 or D448_RS0111400) and (D448_RS0111415 or D448_RS0102315)

17. Deoxyadenosine Kinase (DADNK), EC 2.7.1.145, 2.7.1.74, 2.7.1.76
   ATP + 2-deoxyadenosine → ADP + dAMP(2-) + proton  (cytosol)
   Genes: (WP_002315605.1 or D448_RS0102175 or D448_RS0101460 or D448_RS0108190 or WP_016853096.1) and (D448_RS0101460 or D448_RS0108190 or D448_RS0102175)

18. ATP:AMP Phosphotransferase Ec:2.7.4.11 (r0345)
   ATP + dAMP(2-) ⇌ ADP + dADP  (cytosol)
   Genes: E6A31_RS00440 [WP_002288690.1] or D448_RS0108900

19. adenylate kinase (dATP) (ADK7)
   AMP + dATP ⇌ ADP + dADP  (cytosol)
   Genes: 1245477.3.1683_17.peg

20. guanylate kinase (GMPdATP) (GK2), EC 2.7.4.8
   dATP + GMP ⇌ dADP + GDP  (cytosol)
   Genes: D448_RS0109525 or WP_016853262.1 or D448_RS0106805 or WP_002293062.1

21. Nucleoside-Diphosphate Kinase (ATP:dADP) (NDPK8), EC 2.7.4.6
   ATP + dADP ⇌ ADP + dATP  (cytosol)
   Genes: D448_RS0102220 or WP_002293327.1

22. Deoxyuridine Kinase (ATP:Deoxyuridine) (DURIK1), EC 2.7.1.145, 2.7.1.21
   ATP + Deoxyuridine → ADP + dUMP + proton  (cytosol)
   Genes: D448_RS0105880 or WP_002291517.1

23. Thymidylate Synthase (TMDS), EC 2.1.1.45
   dUMP + 5,10-Methylenetetrahydrofolate → 7,8-Dihydrofolate + dTMP  (cytosol)
   Genes: 1245477.3.1975_20.peg

24. DTMP Kinase (DTMPK), EC 2.7.4.12, 2.7.4.13, 2.7.4.9
   ATP + dTMP → ADP + dTDP  (cytosol)
   Genes: D448_RS0111940 or WP_002292339.1

25. adenylate kinase (dTTP) (ADK10)
   AMP + dTTP ⇌ ADP + dTDP  (cytosol)
   Genes: 1245477.3.1683_17.peg

26. Nucleoside-Diphosphate Kinase (ATP:dTDP) (NDPK4), EC 2.7.4.6
   ATP + dTDP ⇌ ADP + dTTP  (cytosol)
   Genes: D448_RS0102220 or WP_002293327.1

27. ATP:dUMP Phosphotransferase (URIDK3), EC 3.2.1.18
   ATP + dUMP ⇌ ADP + dUDP  (cytosol)
   Genes: (D448_RS0109525 or WP_002293062.1 or D448_RS0106805 or WP_016853262.1) or WP_002292339.1

28. adenylate kinase (dUTP) (ADK11)
   AMP + dUTP ⇌ ADP + dUDP  (cytosol)
   Genes: 1245477.3.1683_17.peg

29. Nucleoside-Diphosphate Kinase (ATP:dUDP) (NDPK6), EC 2.7.4.6
   ATP + dUDP ⇌ ADP + dUTP  (cytosol)
   Genes: D448_RS0102220 or WP_002293327.1

30. Deoxyuridine Phosphorylase (DURIPP), EC 2.4.2.1, 2.4.2.2, 2.4.2.3, 2.4.2.4
   Deoxyuridine + hydrogenphosphate ⇌ 2-Deoxy-D-ribose 1-phosphate + uracil  (cytosol)
   Genes: (D448_RS0109055 or D448_RS0109060) or (WP_002291105.1 or D448_RS0109100) or (WP_002291121.1 or WP_002291120.1)

31. Guanosine ribohydrolase (GNNUC), EC 3.2.2.1
   Guanosine + Water → Guanine + D-ribose  (cytosol)
   Genes: WP_002292807.1

32. Inosine hydrolase (INSH), EC 3.2.2.8
   Water + Inosine → Hypoxanthine + D-ribose  (cytosol)
   Genes: WP_002292807.1 or WP_002291972.1

33. Nucleoside-Diphosphate Kinase (ATP:GDP) (NDPK1), EC 2.7.4.6
   ATP + GDP ⇌ ADP + GTP  (cytosol)
   Genes: D448_RS0102220 or WP_002293327.1

34. Nucleoside-Diphosphate Kinase (ATP:DIDP) (NDPK10), EC 2.7.4.6
   ATP + dIDP ⇌ ADP + dITP(4-)  (cytosol)
   Genes: WP_002293327.1

35. Nucleoside-Diphosphate Kinase (ATP:UDP) (NDPK2), EC 2.7.4.6
   ATP + UDP ⇌ ADP + UTP  (cytosol)
   Genes: 1245477.3.350_16.peg

36. CTP Synthase (NH3) (CTPS1), EC 6.3.4.2
   ATP + Ammonium + UTP → ADP + CTP + 2 proton + hydrogenphosphate  (cytosol)
   Genes: D448_RS0112100

37. UTPcytidine 5-phosphotransferase (CYTDK4), EC 2.7.1.48
   Cytidine + UTP → CMP + proton + UDP  (cytosol)
   Genes: D448_RS0108425 or udk [WP_002289751.1]

38. ribonucleoside-triphosphate reductase (UTP) (RNTR4), EC 1.17.4.2
   Reduced thioredoxin + UTP → dUTP + Water + Oxidized thioredoxin  (cytosol)
   Genes: D448_RS0111900

39. Uridine triphosphate:AMP phosphotransferase (UTPATPT), EC 2.7.4.10
   AMP + UTP ⇌ ADP + UDP  (cytosol)
   Genes: 1245477.3.1683_17.peg

40. ATP:nucleoside-phosphate phosphotransferase (NPPH)
   ATP + Nucleoside phosphate ⇌ ADP + Nucleoside diphosphate  (cytosol)
   Genes: D448_RS0109525 or WP_016853262.1 or D448_RS0106805 or WP_002293062.1

41. Purine-Nucleoside Phosphorylase (Adenosine) (PUNP1), EC 2.4.2.1
   Adenosine + hydrogenphosphate ⇌ Adenine + alpha-D-Ribose 1-phosphate  (cytosol)
   Genes: (D448_RS0109055 or D448_RS0109060) or (WP_002291120.1 or WP_002291121.1)

42. adenine deaminase (ADD), EC 3.5.4.2
   Adenine + Water + proton → Hypoxanthine + Ammonium  (cytosol)
   Genes: WP_002291345.1 or D448_RS0105075

43. Purine-Nucleoside Phosphorylase (Xanthosine) (PUNP7), EC 2.4.2.-, 2.4.2.1
   hydrogenphosphate + xanthosine ⇌ alpha-D-Ribose 1-phosphate + Xanthine  (cytosol)
   Genes: (D448_RS0109055 or D448_RS0109060) or (WP_002291121.1 or WP_002291120.1)

44. Ribonucleoside-Diphosphate Reductase (ADP) (RNDR1), EC 1.17.4.1
   ADP + Reduced thioredoxin → dADP + Water + Oxidized thioredoxin  (cytosol)
   Genes: (D448_RS0111415 or D448_RS0102315) and (D448_RS0111400 or D448_RS0111405 or D448_RS0105500) and (D448_RS0111410 or D448_RS0105505)

45. Ribonucleoside-Diphosphate Reductase (GDP) (RNDR2), EC 1.17.4.1
   GDP + Reduced thioredoxin → dGDP + Water + Oxidized thioredoxin  (cytosol)
   Genes: (D448_RS0111410 or D448_RS0105505) and (D448_RS0102315 or D448_RS0111415) and (D448_RS0111405 or D448_RS0105500 or D448_RS0111400)

46. adenylate kinase (dGTP) (ADK9)
   AMP + dGTP ⇌ ADP + dGDP  (cytosol)
   Genes: 1245477.3.1683_17.peg

47. Deoxyguanylate Kinase (dGMP:ATP) (DGK1), EC 2.7.4.12, 2.7.4.13, 2.7.4.8
   ATP + dGMP ⇌ ADP + dGDP  (cytosol)
   Genes: (D448_RS0109525 or WP_016853262.1 or D448_RS0106805 or WP_002293062.1) or (D448_RS0109525 or WP_016853262.1 or WP_002293062.1 or D448_RS0106805)

48. Nucleoside-Diphosphate Kinase (ATP:dGDP) (NDPK5), EC 2.7.4.6
   ATP + dGDP ⇌ ADP + dGTP  (cytosol)
   Genes: D448_RS0102220 or WP_002293327.1

49. Nucleoside triphosphate tripolyhydrolase (NTPTP1), EC 3.1.5.1
   dGTP + Water → Deoxyguanosine + triphosphate(5-)  (cytosol)
   Genes: D448_RS0102830

50. ATP:Deoxyguanosine 5-Phosphotransferase (r0456), EC 2.7.1.113
   ATP + Deoxyguanosine → ADP + dGMP + proton  (cytosol)
   Genes: ((D448_RS0101460 or D448_RS0108190 or D448_RS0102175) and (D448_RS0102175 or WP_002315605.1 or WP_016853096.1 or D448_RS0108190 or D448_RS0101460)) or (D448_RS0101460 or D448_RS0108190 or D448_RS0102175)

51. adenylate kinase (Inorganic triphosphate) (ADK2), EC 2.7.4.3
   AMP + triphosphate(5-) ⇌ ADP + Diphosphate  (cytosol)
   Genes: E6A31_RS00440 [WP_002288690.1] or D448_RS0108900

52. Ribonucleoside-Diphosphate Reductase (UDP) (RNDR4), EC 1.17.4.1
   Reduced thioredoxin + UDP → dUDP + Water + Oxidized thioredoxin  (cytosol)
   Genes: (D448_RS0111410 or D448_RS0105505) and (D448_RS0111400 or D448_RS0105500 or D448_RS0111405) and (D448_RS0102315 or D448_RS0111415)

53. ribonucleoside-triphosphate reductase (ATP) (RNTR1), EC 1.17.4.2
   ATP + Reduced thioredoxin → dATP + Water + Oxidized thioredoxin  (cytosol)
   Genes: D448_RS0111900

54. ribonucleoside-triphosphate reductase (GTP) (RNTR2), EC 1.17.4.2
   GTP + Reduced thioredoxin → dGTP + Water + Oxidized thioredoxin  (cytosol)
   Genes: D448_RS0111900

55. Thymidine Kinase (ATP:Thymidine) (TMDK1), EC 2.7.1.145, 2.7.1.21
   ATP + Thymidine → ADP + dTMP + proton  (cytosol)
   Genes: WP_002291517.1 or D448_RS0105880

56. UMP Kinase (UMPK), EC 2.7.4.14, 2.7.4.22, 2.7.4.4
   ATP + UMP ⇌ ADP + UDP  (cytosol)
   Genes: (D448_RS0108900 or E6A31_RS00440 [WP_002288690.1]) or (D448_RS0106805 or WP_002293062.1 or WP_016853262.1 or D448_RS0109525)

57. Xanthosine hydrolase (XTSNH), EC 3.2.2.8
   Water + xanthosine → D-ribose + Xanthine  (cytosol)
   Genes: WP_002292807.1

58. Adenylosuccinate Synthase (ADSS), EC 6.3.4.4
   L-aspartate + GTP + IMP → N6-(1,2-Dicarboxyethyl)-AMP + GDP + 2 proton + hydrogenphosphate  (cytosol)
   Genes: 1245477.3.1751.peg

59. ITPcytidine 5-phosphotransferase (CYTDK3), EC 2.7.4.14
   Cytidine + ITP(3-) → CMP + proton + IDP(3-)  (cytosol)
   Genes: D448_RS0110470 or WP_002309595.1

60. Nucleoside-Diphosphate Kinase (ATP:IDP) (NDPK9), EC 2.7.4.6
   ATP + IDP(3-) ⇌ ADP + ITP(3-)  (cytosol)
   Genes: D448_RS0102220 or WP_002293327.1

61. Guanylate Kinase (GMP:ATP) (GK1), EC 2.7.4.8
   ATP + GMP ⇌ ADP + GDP  (cytosol)
   Genes: (D448_RS0109525 or WP_016853262.1 or WP_002293062.1 or D448_RS0106805) or (D448_RS0109525 or WP_016853262.1 or WP_002293062.1 or D448_RS0106805)

62. GMP Reductase (GMPR), EC 1.7.1.7
   GMP + 2 proton + Nicotinamide adenine dinucleotide phosphate - reduced → IMP + Nicotinamide adenine dinucleotide phosphate + Ammonium  (cytosol)
   Genes: 1245477.3.2390.peg

63. IMP Dehydrogenase (IMPD), EC 1.1.1.205
   Water + IMP + Nicotinamide adenine dinucleotide → proton + Nicotinamide adenine dinucleotide - reduced + Xanthosine 5-phosphate  (cytosol)
   Genes: 1245477.3.1729_19.peg

64. GMP Synthase (GMPS2), EC 6.3.5.2
   ATP + L-glutamine + Water + Xanthosine 5-phosphate → AMP + L-glutamate + GMP + 2 proton + Diphosphate  (cytosol)
   Genes: 1245477.3.1778_17.peg